# Metabolic pathways - Serratia odorifera (part 10 of 10)
KEGG pathway sof01100
Organism: Serratia odorifera (Prokaryotes > Bacteria > Enterobacteria > Serratia)
Projected from a reference pathway through KEGG orthologs, so not all of it need apply to this organism.

[Further reactions]
* Deoxyuridine <=> dUMP. ATP + Deoxyuridine <=> ADP + dUMP (R02099, EC 2.7.1.21). Catalysed by thymidine kinase: tdk.
* Deoxyuridine <=> dUMP. dUMP + H2O <=> Deoxyuridine + Orthophosphate (R02102, EC 3.1.3.5, 3.1.3.89). Catalysed by 5'-nucleotidase: nagD; 5'/3'-nucleotidase: surE; 5'-deoxynucleotidase: yfbR; 5'-nucleotidase / UDP-sugar diphosphatase: ushA.
* Deoxyuridine <=> Uracil. Deoxyuridine + Orthophosphate <=> Uracil + 2-Deoxy-D-ribose 1-phosphate (R02484, EC 2.4.2.3, 2.4.2.4, 2.4.2.1). Catalysed by uridine phosphorylase: udp; thymidine phosphorylase: deoA; purine-nucleoside phosphorylase: deoD.
* (R)-Lactaldehyde <=> Methylglyoxal. (R)-Lactaldehyde + NAD+ <=> Methylglyoxal + NADH + H+ (R02527, EC 1.1.1.79). Catalysed by glyoxylate/hydroxypyruvate reductase: ghrA_1, ghrA_2.
* (R)-S-Lactoylglutathione <=> Methylglyoxal. (R)-S-Lactoylglutathione <=> Glutathione + Methylglyoxal (R02530, EC 4.4.1.5). Catalysed by lactoylglutathione lyase: gloA (NCTC11214_04619).
* Mannitol <=> D-Mannitol 1-phosphate. Protein N(pi)-phospho-L-histidine + Mannitol <=> Protein histidine + D-Mannitol 1-phosphate (R02704, EC 2.7.1.197). Catalysed by mannitol PTS system EIICBA or EIICB component: mtlA_1 (NCTC11214_01792).
* beta-D-Fructose 6-phosphate <=> alpha-D-Glucose 6-phosphate. alpha-D-Glucose 6-phosphate <=> beta-D-Fructose 6-phosphate (R02740, EC 5.3.1.9). Catalysed by glucose-6-phosphate isomerase: pgi.
* 2-Deoxy-D-ribose 1-phosphate <=> 2-Deoxy-D-ribose 5-phosphate (R02749, EC 5.4.2.7). Catalysed by phosphopentomutase: deoB.
* 2-Deoxy-D-ribose 5-phosphate <=> D-Glyceraldehyde 3-phosphate. 2-Deoxy-D-ribose 5-phosphate <=> D-Glyceraldehyde 3-phosphate + Acetaldehyde (R01066, EC 4.1.2.4). Catalysed by deoxyribose-phosphate aldolase: deoC (NCTC11214_00881), deoC1 (NCTC11214_05281).
* 2-Deoxy-D-ribose 5-phosphate <=> Deoxyribose. 2-Deoxy-D-ribose 5-phosphate + ADP <=> Deoxyribose + ATP (R02750, EC 2.7.1.15, 2.7.1.229). Catalysed by ribokinase: rbsK_1, rbsK_2, rbsK_3, rbsK_4, rbsK_5.
* 3-Oxoacyl-[acyl-carrier protein] <=> (3R)-3-Hydroxyacyl-[acyl-carrier protein]. (3R)-3-Hydroxyacyl-[acyl-carrier protein] + NADP+ <=> 3-Oxoacyl-[acyl-carrier protein] + NADPH + H+ (R02767, EC 1.1.1.100). Catalysed by 3-oxoacyl-[acyl-carrier protein] reductase: fabG_1, fabG_3, fabG_4, fabG_8, fabG_14.
* (3R)-3-Hydroxyacyl-[acyl-carrier protein] <=> trans-2,3-Dehydroacyl-[acyl-carrier protein]. (3R)-3-Hydroxyacyl-[acyl-carrier protein] <=> trans-2,3-Dehydroacyl-[acyl-carrier protein] + H2O (R10208, EC 4.2.1.59). Catalysed by 3-hydroxyacyl-[acyl-carrier protein] dehydratase / trans-2-decenoyl-[acyl-carrier protein] isomerase: fabA; 3-hydroxyacyl-[acyl-carrier-protein] dehydratase: fabZ.
* UDP-N-acetylmuramoyl-L-alanine <=> UDP-N-acetylmuramoyl-L-alanyl-D-glutamate. ATP + UDP-N-acetylmuramoyl-L-alanine + D-Glutamate <=> ADP + Orthophosphate + UDP-N-acetylmuramoyl-L-alanyl-D-glutamate (R02783, EC 6.3.2.9). Catalysed by UDP-N-acetylmuramoylalanine--D-glutamate ligase: murD (NCTC11214_00766).
* UDP-N-acetylmuramoyl-L-alanyl-gamma-D-glutamyl-L-lysine <=> UDPMurNAc(oyl-L-Ala-D-gamma-Glu-L-Lys-D-Ala-D-Ala). ATP + UDP-N-acetylmuramoyl-L-alanyl-gamma-D-glutamyl-L-lysine + D-Alanyl-D-alanine <=> ADP + Orthophosphate + UDPMurNAc(oyl-L-Ala-D-gamma-Glu-L-Lys-D-Ala-D-Ala) (R04573, EC 6.3.2.10). Catalysed by UDP-N-acetylmuramoyl-tripeptide--D-alanyl-D-alanine ligase: murF.
* UDPMurNAc(oyl-L-Ala-D-gamma-Glu-L-Lys-D-Ala-D-Ala) <=> MurAc(oyl-L-Ala-D-gamma-Glu-L-Lys-D-Ala-D-Ala)-diphospho-undecaprenol. UDPMurNAc(oyl-L-Ala-D-gamma-Glu-L-Lys-D-Ala-D-Ala) + di-trans,poly-cis-Undecaprenyl phosphate <=> UMP + MurAc(oyl-L-Ala-D-gamma-Glu-L-Lys-D-Ala-D-Ala)-diphospho-undecaprenol (R05629, EC 2.7.8.13). Catalysed by phospho-N-acetylmuramoyl-pentapeptide-transferase: mraY_1, mraY_2.
* MurAc(oyl-L-Ala-D-gamma-Glu-L-Lys-D-Ala-D-Ala)-diphospho-undecaprenol <=> Undecaprenyl-diphospho-N-acetylmuramoyl-(N-acetylglucosamine)-L-alanyl-gamma-D-glutamyl-L-lysyl-D-alanyl-D-alanine. MurAc(oyl-L-Ala-D-gamma-Glu-L-Lys-D-Ala-D-Ala)-diphospho-undecaprenol + UDP-N-acetyl-alpha-D-glucosamine <=> Undecaprenyl-diphospho-N-acetylmuramoyl-(N-acetylglucosamine)-L-alanyl-gamma-D-glutamyl-L-lysyl-D-alanyl-D-alanine + UDP (R05662, EC 2.4.1.227). Catalysed by UDP-N-acetylglucosamine--N-acetylmuramyl-(pentapeptide) pyrophosphoryl-undecaprenol N-acetylglucosamine transferase: murG_1.
* XTP <=> Xanthosine 5'-phosphate. XTP + H2O <=> Xanthosine 5'-phosphate + Diphosphate (R02720, EC 3.6.1.66). Catalysed by XTP/dITP diphosphohydrolase: rdgB.
* Pantetheine <=> Pantetheine 4'-phosphate. ATP + Pantetheine <=> ADP + Pantetheine 4'-phosphate (R02971, EC 2.7.1.33). Catalysed by type I pantothenate kinase: coaA.
* UDP-N-acetylmuramoyl-L-alanine <=> UDP-N-acetylmuramate. ATP + UDP-N-acetylmuramate + L-Alanine <=> ADP + Orthophosphate + UDP-N-acetylmuramoyl-L-alanine (R03193, EC 6.3.2.8). Catalysed by UDP-N-acetylmuramate--alanine ligase: murC (NCTC11214_00761).
* O-Acetyl-L-homoserine <=> L-Cystathionine. O-Acetyl-L-homoserine + L-Cysteine <=> L-Cystathionine + Acetate (R03217, EC 2.5.1.48). Catalysed by cystathionine gamma-synthase: mdeA_1, metB_2.
* 4-Trimethylammoniobutanal <=> 4-Trimethylammoniobutanoate. 4-Trimethylammoniobutanal + NAD+ + H2O <=> 4-Trimethylammoniobutanoate + NADH + H+ (R03283, EC 1.2.1.3). Catalysed by aldehyde dehydrogenase (NAD+): feaB_2, xylG_1, astD_2, puuC_2.
* 3-Hydroxyphenylacetate <=> 3,4-Dihydroxyphenylacetate. 3-Hydroxyphenylacetate + Oxygen + NADH + H+ <=> 3,4-Dihydroxyphenylacetate + NAD+ + H2O (R03299, EC 1.14.14.9). Catalysed by 4-hydroxyphenylacetate 3-monooxygenase: hpaB; flavin reductase (NADH): hpaC.
* (R)-3-(4-Hydroxyphenyl)lactate <=> 3-(4-Hydroxyphenyl)pyruvate. (R)-3-(4-Hydroxyphenyl)lactate + NAD+ <=> 3-(4-Hydroxyphenyl)pyruvate + NADH + H+ (R03337, EC 1.1.1.237). Catalysed by hydroxycarboxylate dehydrogenase B: ybiC.
* (R)-3-(4-Hydroxyphenyl)lactate <=> 3-(4-Hydroxyphenyl)pyruvate. (R)-3-(4-Hydroxyphenyl)lactate + NADP+ <=> 3-(4-Hydroxyphenyl)pyruvate + NADPH + H+ (R03339, EC 1.1.1.237). Catalysed by hydroxycarboxylate dehydrogenase B: ybiC.
* 2-Carboxy-2,5-dihydro-5-oxofuran-2-acetate <=> 2-Oxo-2,3-dihydrofuran-5-acetate. 2-Carboxy-2,5-dihydro-5-oxofuran-2-acetate <=> 2-Oxo-2,3-dihydrofuran-5-acetate + CO2 (R03470, EC 4.1.1.44). Catalysed by 4-carboxymuconolactone decarboxylase: NCTC11214_05462.
* 2',3'-Cyclic AMP <=> 3'-AMP. 2',3'-Cyclic AMP + H2O <=> 3'-AMP (R03537, EC 3.1.4.16). Catalysed by 2',3'-cyclic-nucleotide 2'-phosphodiesterase / 3'-nucleotidase: cpdB (NCTC11214_01150), yfkN_2 (NCTC11214_01446).
* 3'-AMP <=> Adenosine. 3'-AMP + H2O <=> Adenosine + Orthophosphate (R01562, EC 3.1.3.6). Catalysed by 2',3'-cyclic-nucleotide 2'-phosphodiesterase / 3'-nucleotidase: cpdB, yfkN_2; 5'/3'-nucleotidase: surE.
* 2',3'-Cyclic UMP <=> 3'-UMP. 2',3'-Cyclic UMP + H2O <=> 3'-UMP (R03538, EC 3.1.4.16). Catalysed by 2',3'-cyclic-nucleotide 2'-phosphodiesterase / 3'-nucleotidase: cpdB, yfkN_2.
* 3'-UMP <=> Uridine. 3'-UMP + H2O <=> Uridine + Orthophosphate (R01877, EC 3.1.3.6). Catalysed by 2',3'-cyclic-nucleotide 2'-phosphodiesterase / 3'-nucleotidase: cpdB, yfkN_2; 5'/3'-nucleotidase: surE.
* Carbamate <=> Carbamoyl phosphate. ATP + Carbamate <=> ADP + Carbamoyl phosphate (R01395, EC 6.3.5.5). Catalysed by carbamoyl-phosphate synthase large subunit: carB_1, carB_2; carbamoyl-phosphate synthase small subunit: carA.
* L-Selenocysteine <=> L-Alanine + Hydrogen selenide. L-Selenocysteine + Reduced acceptor <=> Hydrogen selenide + L-Alanine + Acceptor (R03599, EC 4.4.1.16). Catalysed by cysteine desulfurase / selenocysteine lyase: sufS (NCTC11214_04642).
* Hydrogen selenide <=> Selenophosphoric acid. ATP + Hydrogen selenide + H2O <=> AMP + Selenophosphoric acid + Orthophosphate (R03595, EC 2.7.9.3). Catalysed by selenide, water dikinase: selD (NCTC11214_04160).
* Selenophosphoric acid <=> L-Selenocysteinyl-tRNA(Sec). L-Seryl-tRNA(Sec) + Selenophosphoric acid <=> L-Selenocysteinyl-tRNA(Sec) + Orthophosphate (R08219, EC 2.9.1.1). Catalysed by L-seryl-tRNA(Ser) seleniumtransferase: selA_1 (NCTC11214_01810), selA_2 (NCTC11214_02296).
* Linoleate <=> Phosphatidylcholine. Phosphatidylcholine + H2O <=> 1-Acyl-sn-glycero-3-phosphocholine + Linoleate (R07064, EC 3.1.1.4). Catalysed by phospholipase A1/A2: pldA.
* Glutaminyl-tRNA <=> L-Glutamine. ATP + L-Glutamine + tRNA(Gln) <=> AMP + Diphosphate + Glutaminyl-tRNA (R03652, EC 6.1.1.18). Catalysed by glutaminyl-tRNA synthetase: glnS (NCTC11214_05693).
* 2-Dehydro-3-deoxy-L-fuconate <=> L-Fuconate. L-Fuconate <=> 2-Dehydro-3-deoxy-L-fuconate + H2O (R03688, EC 4.2.1.68). Catalysed by L-fuconate dehydratase: mdlA_1 (NCTC11214_00916).
* Phylloquinone <=> Phylloquinol. Phylloquinone + NADH + H+ <=> Phylloquinol + NAD+ (R03816, EC 1.6.5.2). Catalysed by NAD(P)H dehydrogenase (quinone): kefF_2; NAD(P)H dehydrogenase (quinone): wrbA.
* Glutaminyl-tRNA <=> L-Glutamyl-tRNA(Gln). Glutaminyl-tRNA + L-Glutamate + Orthophosphate + ADP <=> L-Glutamyl-tRNA(Gln) + L-Glutamine + ATP + H2O (R03905, EC 6.3.5.7). Catalysed by aspartyl-tRNA(Asn)/glutamyl-tRNA(Gln) amidotransferase subunit A: mdlY (NCTC11214_02713).
* 2',3'-Cyclic CMP <=> 3'-CMP. 2',3'-Cyclic CMP + H2O <=> 3'-CMP (R03929, EC 3.1.4.16). Catalysed by 2',3'-cyclic-nucleotide 2'-phosphodiesterase / 3'-nucleotidase: cpdB, yfkN_2.
* 3'-CMP <=> Cytidine. 3'-CMP + H2O <=> Cytidine + Orthophosphate (R02370, EC 3.1.3.6). Catalysed by 2',3'-cyclic-nucleotide 2'-phosphodiesterase / 3'-nucleotidase: cpdB, yfkN_2; 5'/3'-nucleotidase: surE.
* 3-Hydroxyisovaleryl-CoA <=> 3-Methylcrotonyl-CoA. 3-Hydroxyisovaleryl-CoA <=> 3-Methylcrotonyl-CoA + H2O (R04137, EC 4.2.1.17). Catalysed by enoyl-CoA hydratase: echA8; 3-hydroxyacyl-CoA dehydrogenase / enoyl-CoA hydratase / 3-hydroxybutyryl-CoA epimerase: fadJ; 3-hydroxyacyl-CoA dehydrogenase / enoyl-CoA hydratase / 3-hydroxybutyryl-CoA epimerase / enoyl-CoA isomerase: fadB_2.
* Globoside <=> alpha-D-Galactosyl-(1->4)-beta-D-galactosyl-(1->4)-beta-D-glucosyl-(1<->1)-ceramide. alpha-D-Galactosyl-(1->4)-beta-D-galactosyl-(1->4)-beta-D-glucosyl-(1<->1)-ceramide + N-Acetyl-D-galactosamine <=> Globoside + H2O (R04184, EC 3.2.1.52). Catalysed by hexosaminidase: exo_I, chb_2.
* alpha-D-Galactosyl-(1->4)-beta-D-galactosyl-(1->4)-beta-D-glucosyl-(1<->1)-ceramide <=> Lactosylceramide. alpha-D-Galactosyl-(1->4)-beta-D-galactosyl-(1->4)-beta-D-glucosyl-(1<->1)-ceramide + H2O <=> D-Galactose + Lactosylceramide (R03618, EC 3.2.1.22). Catalysed by alpha-galactosidase: melA; alpha-galactosidase: agaA_1.
* (2S,3S)-3-Hydroxy-2-methylbutanoyl-CoA <=> 2-Methylacetoacetyl-CoA. (2S,3S)-3-Hydroxy-2-methylbutanoyl-CoA + NAD+ <=> 2-Methylacetoacetyl-CoA + NADH + H+ (R04203, EC 1.1.1.35). Catalysed by 3-hydroxyacyl-CoA dehydrogenase / enoyl-CoA hydratase / 3-hydroxybutyryl-CoA epimerase: fadJ; 3-hydroxyacyl-CoA dehydrogenase / enoyl-CoA hydratase / 3-hydroxybutyryl-CoA epimerase / enoyl-CoA isomerase: fadB_2.
* (2S,3S)-3-Hydroxy-2-methylbutanoyl-CoA <=> 2-Methylbut-2-enoyl-CoA. (2S,3S)-3-Hydroxy-2-methylbutanoyl-CoA <=> 2-Methylbut-2-enoyl-CoA + H2O (R04204, EC 4.2.1.17). Catalysed by enoyl-CoA hydratase: echA8; 3-hydroxyacyl-CoA dehydrogenase / enoyl-CoA hydratase / 3-hydroxybutyryl-CoA epimerase: fadJ; 3-hydroxyacyl-CoA dehydrogenase / enoyl-CoA hydratase / 3-hydroxybutyryl-CoA epimerase / enoyl-CoA isomerase: fadB_2.
* 4-Hydroxyphenylethanol <=> 4-Hydroxyphenylacetaldehyde. 4-Hydroxyphenylethanol + NAD+ <=> 4-Hydroxyphenylacetaldehyde + NADH + H+ (R04304, EC 1.1.1.90). Catalysed by aryl-alcohol dehydrogenase: xylB_3.
* O-1-Alk-1-enyl-2-acyl-sn-glycero-3-phosphoethanolamine <=> 1-Alkenyl-2-acylglycerol. O-1-Alk-1-enyl-2-acyl-sn-glycero-3-phosphoethanolamine + H2O <=> 1-Alkenyl-2-acylglycerol + Ethanolamine phosphate (R07381, EC 3.1.4.3). Catalysed by phospholipase C: plcN.
* N-Acetyl-D-galactosaminyl-(N-acetylneuraminyl)-D-galactosyl-D-glucosylceramide <=> GM3. N-Acetyl-D-galactosaminyl-(N-acetylneuraminyl)-D-galactosyl-D-glucosylceramide + H2O <=> GM3 + N-Acetyl-D-galactosamine (R04586, EC 3.2.1.52). Catalysed by hexosaminidase: exo_I, chb_2.
* Phenylpropanoate <=> cis-3-(Carboxy-ethyl)-3,5-cyclo-hexadiene-1,2-diol. Phenylpropanoate + Oxygen + NADH + H+ <=> cis-3-(Carboxy-ethyl)-3,5-cyclo-hexadiene-1,2-diol + NAD+ (R06782, EC 1.14.12.19). Catalysed by 3-phenylpropionate/trans-cinnamate dioxygenase ferredoxin reductase component: hcaD; 3-phenylpropionate/trans-cinnamate dioxygenase ferredoxin component: entF_3.
* 5-Hydroxyindoleacetaldehyde <=> 5-Hydroxyindoleacetate. 5-Hydroxyindoleacetaldehyde + NAD+ + H2O <=> 5-Hydroxyindoleacetate + H+ + NADH (R04903, EC 1.2.1.3). Catalysed by aldehyde dehydrogenase (NAD+): feaB_2, xylG_1, astD_2, puuC_2.
* Se-Methyl-L-selenocysteine <=> Methaneselenol. Se-Methyl-L-selenocysteine + H2O <=> Pyruvate + Ammonia + Methaneselenol (R09366, EC 4.4.1.1). Catalysed by cystathionine gamma-lyase: metB_1, metC_3.
* L-Selenocysteine <=> L-Selenocystathionine. O-Phosphorylhomoserine + L-Selenocysteine <=> L-Selenocystathionine + Orthophosphate (R04944, EC 2.5.1.48). Catalysed by cystathionine gamma-synthase: mdeA_1, metB_2.
* L-Selenocystathionine <=> Selenohomocysteine. L-Selenocystathionine + H2O <=> Selenohomocysteine + Ammonia + Pyruvate (R04941, EC 4.4.1.13). Catalysed by cysteine-S-conjugate beta-lyase: metC_1, metC_2; cysteine-S-conjugate beta-lyase: patB, malY.
* Selenohomocysteine <=> L-Selenomethionine. Selenohomocysteine + 5-Methyltetrahydropteroyltri-L-glutamate <=> L-Selenomethionine + Tetrahydropteroyltri-L-glutamate (R09365, EC 2.1.1.13, 2.1.1.14). Catalysed by 5-methyltetrahydrofolate--homocysteine methyltransferase: metH_1; 5-methyltetrahydropteroyltriglutamate--homocysteine methyltransferase: xecA1, metE_2.
* L-Selenomethionine <=> Methaneselenol. L-Selenomethionine + H2O <=> Methaneselenol + Ammonia + 2-Oxobutanoate (R04770, EC 4.4.1.1). Catalysed by cystathionine gamma-lyase: metB_1, metC_3.
* L-Selenocysteine <=> L-Selenocystathionine. O-Succinyl-L-homoserine + L-Selenocysteine <=> L-Selenocystathionine + Succinate (R04946, EC 2.5.1.48). Catalysed by cystathionine gamma-synthase: mdeA_1, metB_2.
* GA2 <=> Lactosylceramide. GA2 + H2O <=> Lactosylceramide + N-Acetyl-D-galactosamine (R03492, EC 3.2.1.52). Catalysed by hexosaminidase: exo_I, chb_2.
* 2',3'-Cyclic GMP <=> Guanosine 3'-phosphate. 2',3'-Cyclic GMP + H2O <=> Guanosine 3'-phosphate (R05135, EC 3.1.4.16). Catalysed by 2',3'-cyclic-nucleotide 2'-phosphodiesterase / 3'-nucleotidase: cpdB, yfkN_2.
* Guanosine 3'-phosphate <=> Guanosine. Guanosine 3'-phosphate + H2O <=> Guanosine + Orthophosphate (R02148, EC 3.1.3.6). Catalysed by 2',3'-cyclic-nucleotide 2'-phosphodiesterase / 3'-nucleotidase: cpdB, yfkN_2; 5'/3'-nucleotidase: surE.
* trans-3-Chloroacrylic acid <=> trans-3-Chloroallyl aldehyde. trans-3-Chloroallyl aldehyde + H2O <=> trans-3-Chloroacrylic acid + 2 H+ (R05237, EC 1.2.1.3). Catalysed by aldehyde dehydrogenase (NAD+): feaB_2, xylG_1, astD_2, puuC_2.
* trans-3-Chloroallyl aldehyde <=> trans-3-Chloro-2-propene-1-ol. trans-3-Chloro-2-propene-1-ol + NAD+ <=> trans-3-Chloroallyl aldehyde + NADH + H+ (R05233, EC 1.1.1.1). Catalysed by S-(hydroxymethyl)glutathione dehydrogenase / alcohol dehydrogenase: frmA_1, frmA_2; acetaldehyde dehydrogenase / alcohol dehydrogenase: adhE_1; alcohol dehydrogenase, propanol-preferring: adhA.
* trans-3-Chloro-2-propene-1-ol <=> trans-1,3-Dichloropropene. trans-1,3-Dichloropropene + H2O <=> trans-3-Chloro-2-propene-1-ol + Hydrochloric acid (R05367, EC 3.8.1.5). Catalysed by haloalkane dehalogenase: dhaA (NCTC11214_01991).
* cis-3-Chloroacrylic acid <=> cis-3-Chloroallyl aldehyde. cis-3-Chloroallyl aldehyde + H2O <=> cis-3-Chloroacrylic acid + 2 H+ (R05238, EC 1.2.1.3). Catalysed by aldehyde dehydrogenase (NAD+): feaB_2, xylG_1, astD_2, puuC_2.
* cis-3-Chloroallyl aldehyde <=> cis-3-Chloro-2-propene-1-ol. cis-3-Chloro-2-propene-1-ol + NAD+ <=> cis-3-Chloroallyl aldehyde + NADH + H+ (R05234, EC 1.1.1.1). Catalysed by S-(hydroxymethyl)glutathione dehydrogenase / alcohol dehydrogenase: frmA_1, frmA_2; acetaldehyde dehydrogenase / alcohol dehydrogenase: adhE_1; alcohol dehydrogenase, propanol-preferring: adhA.
* cis-3-Chloro-2-propene-1-ol <=> cis-1,3-Dichloropropene. cis-1,3-Dichloropropene + H2O <=> cis-3-Chloro-2-propene-1-ol + Hydrochloric acid (R05368, EC 3.8.1.5). Catalysed by haloalkane dehalogenase: dhaA.
* Chloroacetic acid <=> Chloroacetaldehyde. Chloroacetaldehyde + NAD+ + H2O <=> Chloroacetic acid + NADH + H+ (R05286, EC 1.2.1.3). Catalysed by aldehyde dehydrogenase (NAD+): feaB_2, xylG_1, astD_2, puuC_2.
* 2-Chloroethanol <=> 1,2-Dichloroethane. 1,2-Dichloroethane + H2O <=> 2-Chloroethanol + Hydrochloric acid (R05284, EC 3.8.1.5). Catalysed by haloalkane dehalogenase: dhaA.
* Chloroacetic acid <=> Glycolate. Chloroacetic acid + H2O <=> Glycolate + Hydrochloric acid (R05287, EC 3.8.1.2, 3.8.1.3). Catalysed by 2-haloacid dehalogenase: hdl_IVa (NCTC11214_04456); haloacetate dehalogenase: dehH1 (NCTC11214_04587).
* cis-2-Chloro-4-carboxymethylenebut-2-en-1,4-olide <=> 2-Chloromaleylacetate. cis-2-Chloro-4-carboxymethylenebut-2-en-1,4-olide + H2O <=> 2-Chloromaleylacetate (R05511, EC 3.1.1.45). Catalysed by carboxymethylenebutenolidase: clcD_1, clcD_2.
* D-Galactarate <=> 5-Dehydro-4-deoxy-D-glucarate. D-Galactarate <=> 5-Dehydro-4-deoxy-D-glucarate + H2O (R05608, EC 4.2.1.42). Catalysed by galactarate dehydratase: garD_1 (NCTC11214_00734).
* Reduced riboflavin <=> Riboflavin. Reduced riboflavin + NADP+ <=> Riboflavin + NADPH + H+ (R05707, EC 1.5.1.41). Catalysed by NAD(P)H-flavin reductase: fre.
* D-Sorbitol <=> Sorbitol 6-phosphate. Protein N(pi)-phospho-L-histidine + D-Sorbitol <=> Protein histidine + Sorbitol 6-phosphate (R05820, EC 2.7.1.198). Catalysed by glucitol/sorbitol PTS system EIIA component: NCTC11214_03092; glucitol/sorbitol PTS system EIIB component: srlE (NCTC11214_03093); glucitol/sorbitol PTS system EIIC component: srlA (NCTC11214_03094).
* Sorbitol 6-phosphate <=> D-Fructose 6-phosphate. Sorbitol 6-phosphate + NAD+ <=> D-Fructose 6-phosphate + NADH + H+ (R07133, EC 1.1.1.140). Catalysed by sorbitol-6-phosphate 2-dehydrogenase: srlD (NCTC11214_03091).
* L-Allothreonine <=> Glycine. L-Allothreonine <=> Glycine + Acetaldehyde (R06171, EC 4.1.2.48). Catalysed by threonine aldolase: ltaE_1, ltaE_2.
* (R,R)-Tartaric acid <=> 2-Hydroxy-3-oxosuccinate. (R,R)-Tartaric acid + NAD+ <=> 2-Hydroxy-3-oxosuccinate + NADH + H+ (R06180, EC 1.1.1.93). Catalysed by tartrate dehydrogenase/decarboxylase / D-malate dehydrogenase: dmlA.
* 1-(1-Alkenyl)-sn-glycero-3-phosphoethanolamine <=> O-1-Alk-1-enyl-2-acyl-sn-glycero-3-phosphoethanolamine. O-1-Alk-1-enyl-2-acyl-sn-glycero-3-phosphoethanolamine + H2O <=> 1-(1-Alkenyl)-sn-glycero-3-phosphoethanolamine + Carboxylate (R07379, EC 3.1.1.4). Catalysed by phospholipase A1/A2: pldA.
* (R)-Lipoate <=> Lipoyl-AMP. ATP + (R)-Lipoate <=> Diphosphate + Lipoyl-AMP (R07770, EC 6.3.1.20). Catalysed by lipoate---protein ligase: lplA.
* 4-Fluoromuconolactone <=> 2-Maleylacetate. 4-Fluoromuconolactone + H2O <=> 2-Maleylacetate + Hydrofluoric acid (R08121, EC 3.1.1.45). Catalysed by carboxymethylenebutenolidase: clcD_1, clcD_2.
* Ethanol <=> Acetaldehyde. Ethanol + Ubiquinone <=> Acetaldehyde + Ubiquinol (R09479, EC 1.1.5.5). Catalysed by alcohol dehydrogenase (quinone), cytochrome c subunit: adhB_1 (NCTC11214_01213), NCTC11214_04703.
* FADH2 <=> FAD. FADH2 + NAD+ <=> FAD + NADH + H+ (R09748, EC 1.5.1.36). Catalysed by flavin reductase (NADH): hpaC; flavin-dependent trigonelline monooxygenase, reductase component: C1-hpah.
* Reduced riboflavin <=> Riboflavin. Reduced riboflavin + NAD+ <=> Riboflavin + NADH + H+ (R09750, EC 1.5.1.36, 1.5.1.41). Catalysed by flavin reductase (NADH): hpaC; NAD(P)H-flavin reductase: fre.
* 1D-chiro-Inositol <=> 1-Keto-D-chiro-inositol. 1D-chiro-Inositol + NAD+ <=> 1-Keto-D-chiro-inositol + NADH + H+ (R09951, EC 1.1.1.369). Catalysed by myo-inositol 2-dehydrogenase / D-chiro-inositol 1-dehydrogenase: iolG_1, iolG_2.
* 1-Keto-D-chiro-inositol <=> 2,4,6/3,5-Pentahydroxycyclohexanone (R09952, EC 5.3.99.11). Catalysed by 2-keto-myo-inositol isomerase: NCTC11214_01429.
* Linamarin <=> Acetone cyanohydrin. Linamarin + H2O <=> Acetone cyanohydrin + beta-D-Glucose (R10040, EC 3.2.1.21). Catalysed by beta-glucosidase: bglX.
* Biotin sulfoxide <=> Biotin. Biotin sulfoxide + NADPH + H+ <=> Biotin + NADP+ + H2O (R10127, EC 1.-.-.-). Catalysed by biotin/methionine sulfoxide reductase: dmsA_1 (NCTC11214_02794), dmsA_3 (NCTC11214_03488).
* 2-Dehydro-3-deoxy-L-fuconate <=> 2,4-Diketo-3-deoxy-L-fuconate. 2-Dehydro-3-deoxy-L-fuconate + NAD+ <=> 2,4-Diketo-3-deoxy-L-fuconate + NADH + H+ (R10690, EC 1.1.1.434). Catalysed by 2-dehydro-3-deoxy-L-fuconate 4-dehydrogenase: xecD (NCTC11214_00918).
* L-Allothreonine <=> L-2-Amino-3-oxobutanoic acid. L-Allothreonine + NADP+ <=> L-2-Amino-3-oxobutanoic acid + NADPH + H+ (R10851, EC 1.1.1.381). Catalysed by 3-hydroxy acid dehydrogenase / malonic semialdehyde reductase: ydfG.
* (S)-2-Aminobutanoate <=> 2-Oxobutanoate. (S)-2-Aminobutanoate + 2-Oxoglutarate <=> 2-Oxobutanoate + L-Glutamate (R10991, EC 2.6.1.42). Catalysed by branched-chain amino acid aminotransferase: ilvE.
* (S)-2-Aminobutanoate <=> gamma-L-Glutamyl-L-2-aminobutyrate. ATP + L-Glutamate + (S)-2-Aminobutanoate <=> ADP + Orthophosphate + gamma-L-Glutamyl-L-2-aminobutyrate (R10993, EC 6.3.2.2). Catalysed by glutamate---cysteine ligase: gshA.
* gamma-L-Glutamyl-L-2-aminobutyrate <=> Ophthalmate. ATP + gamma-L-Glutamyl-L-2-aminobutyrate + Glycine <=> ADP + Orthophosphate + Ophthalmate (R10994, EC 6.3.2.3). Catalysed by glutathione synthase: gshB.
* (R)-Lipoate <=> Enzyme N6-(lipoyl)lysine. ATP + (R)-Lipoate + [Lipoyl-carrier protein]-L-lysine <=> Protein N6-(lipoyl)lysine + AMP + Diphosphate (R11143, EC 6.3.1.20). Catalysed by lipoate---protein ligase: lplA.
* Oxamate <=> Oxalate. Oxamate + H2O <=> Oxalate + Ammonia (R11617, EC 3.5.1.126). Catalysed by oxamate amidohydrolase: ywrD (NCTC11214_00572).
* H. pylori KDO2-lipid IVA <=> Stearoyl-KDO2-lipid IVA. Octadecanoyl-[acyl-carrier protein] + H. pylori KDO2-lipid IVA <=> Stearoyl-KDO2-lipid IVA + Acyl-carrier protein (R12193, EC 2.3.1.-). Catalysed by Kdo2-lipid IVA lauroyltransferase/acyltransferase: htrB_1, htrB_3.
* Acyl-[acyl-carrier protein] <=> Acyl phosphate. Acyl-[acyl-carrier protein] + Orthophosphate <=> Acyl phosphate + Acyl-carrier protein (R12240, EC 2.3.1.274). Catalysed by phosphate acyltransferase: plsX (NCTC11214_04919).
* (R)-Lipoate <=> Lipoylprotein. ATP + (R)-Lipoate + Glycine cleavage system H <=> Lipoylprotein + AMP + Diphosphate (R12433, EC 6.3.1.20). Catalysed by lipoate---protein ligase: lplA.
* Dihydrolipoate <=> Dihydrolipoyl-AMP. ATP + Dihydrolipoate <=> Dihydrolipoyl-AMP + Diphosphate (R12434). Catalysed by lipoate---protein ligase: lplA.
* Daidzin <=> Daidzein. Daidzin + H2O <=> Daidzein + beta-D-Glucose (R13051, EC 3.2.1.21). Catalysed by beta-glucosidase: bglX.
* beta-L-Fucopyranose <=> L-Fucono-1,5-lactone. beta-L-Fucopyranose + NADP+ <=> L-Fucono-1,5-lactone + NADPH + H+ (R13105, EC 1.1.1.435). Catalysed by L-fucose dehydrogenase: lvr (NCTC11214_00914).
* Acyl-[acyl-carrier protein] + Malonyl-[acyl-carrier protein] <=> 3-Oxoacyl-[acyl-carrier protein] + CO2 + Acyl-carrier protein (R02768, EC 2.3.1.179, 2.3.1.41). Catalysed by 3-oxoacyl-[acyl-carrier-protein] synthase I: fabF_2, fabB; 3-oxoacyl-[acyl-carrier-protein] synthase II: fabF_1, fabF_3, fabF_4.
* 1,3,4,6-Tetrachloro-1,4-cyclohexadiene + H2O <=> 2,4,5-Trichloro-2,5-cyclohexadiene-1-ol + Hydrochloric acid (R05369, EC 3.8.1.5). Catalysed by haloalkane dehalogenase: dhaA.
* 2,4,5-Trichloro-2,5-cyclohexadiene-1-ol + H2O <=> 2,5-Dichloro-2,5-cyclohexadiene-1,4-diol + Hydrochloric acid (R05370, EC 3.8.1.5). Catalysed by haloalkane dehalogenase: dhaA.

[Other genes on the map]
* ybgT (NCTC11214_05640): Predicted outer membrane lipoprotein [K00424; EC 7.1.1.7]
* atpB (NCTC11214_01715): F-ATPase subunit 6 [K02108]
* atpF (NCTC11214_01717): F-type ATPase subunit b [K02109]
* atpE (NCTC11214_01716): Lipid-binding protein [K02110]
* atpA (NCTC11214_01719): ATP synthase subunit alpha [K02111; EC 7.1.2.2, 7.2.2.1]
* atpD_2 (NCTC11214_01722): ATP synthase subunit beta [K02112; EC 7.1.2.2, 7.2.2.1]
* atpH (NCTC11214_01718): F-type ATPase subunit delta [K02113]
* atpC (NCTC11214_01723): F-ATPase epsilon subunit [K02114]
* atpG (NCTC11214_01720): F-ATPase gamma subunit [K02115]
* atpD_1 (NCTC11214_01721): ATP synthase subunit beta [K02133; EC 7.1.2.2]
* cyoC (NCTC11214_00413): Cytochrome o ubiquinol oxidase subunit 3 [K02299]
* cyoD (NCTC11214_00414): Cytochrome o ubiquinol oxidase protein CyoD [K02300]
* nagB (NCTC11214_05695): Glucosamine-6-phosphate deaminase [K02564; EC 3.5.99.6]
* rfaC (NCTC11214_01615): Lipopolysaccharide heptosyltransferase 1 [K02841; EC 2.4.99.23]
* rfaF_1 (NCTC11214_01614): ADP-heptose--LPS heptosyltransferase 2 [K02843; EC 2.4.99.24]
* rfaG (NCTC11214_01622): Lipopolysaccharide core biosynthesis protein rfaG [K02844; EC 2.4.1.-]
* rfaL (NCTC11214_01617): O-antigen ligase [K02847; EC 2.4.99.26]
* rfaQ_1 (NCTC11214_01621): Lipopolysaccharide core heptosyltransferase rfaQ [K02849; EC 2.4.99.25]
* torC (NCTC11214_03490): Cytochrome c-type protein TorC [K03532]
* ftsI_1 (NCTC11214_00771): Peptidoglycan synthase FtsI precursor [K03587; EC 3.4.16.4]
* ftsI_3 (NCTC11214_04351): Peptidoglycan synthase FtsI precursor [K03587; EC 3.4.16.4]
* ftsI_4 (NCTC11214_04352): Peptidoglycan synthase FtsI precursor [K03587; EC 3.4.16.4]
* pbpD (NCTC11214_02332): Penicillin-binding protein 4 precursor [K03814; EC 2.4.99.28]
* ndh (NCTC11214_04899): NADH dehydrogenase [K03885; EC 1.6.5.9]
* mrcB (NCTC11214_02645): Murein polymerase [K05365; EC 2.4.99.28, 3.4.16.4]
* mrcA_1 (NCTC11214_01360): Penicillin-binding protein 1A [K05366; EC 2.4.99.28, 3.4.16.4]
* ftsI_2 (NCTC11214_04350): Peptidoglycan synthase FtsI precursor [K05515; EC 3.4.16.4]
* ftsI_5 (NCTC11214_05732): Peptidoglycan synthase FtsI precursor [K05515; EC 3.4.16.4]
* dacD (NCTC11214_04255): D-alanyl-D-alanine carboxypeptidase dacD precursor [K07258; EC 3.4.16.4]
* dacC (NCTC11214_05285): D-alanyl-D-alanine carboxypeptidase dacC precursor [K07258; EC 3.4.16.4]
* dacA (NCTC11214_05735): D-alanyl-D-alanine carboxypeptidase dacA precursor [K07258; EC 3.4.16.4]
* dacB (NCTC11214_01124): D-alanyl-D-alanine carboxypeptidase dacB precursor [K07259; EC 3.4.16.4, 3.4.21.-]
* NCTC11214_01093: Putative lipid carrier protein [K24843]

[Modules complete in this genome]
* Valine/isoleucine biosynthesis, pyruvate => valine / 2-oxobutanoate => isoleucine (M00019)
* Serine biosynthesis, glycerate-3P => serine (M00020)
* Cysteine biosynthesis, serine => cysteine (M00021)
* Shikimate pathway, phosphoenolpyruvate + erythrose-4P => chorismate (M00022)
* Tryptophan biosynthesis, chorismate => tryptophan (M00023)
* Phenylalanine biosynthesis, chorismate => phenylpyruvate => phenylalanine (M00024)
* Tyrosine biosynthesis, chorismate => HPP => tyrosine (M00025)
* Riboflavin biosynthesis, plants and bacteria, GTP => riboflavin/FMN/FAD (M00125)
* Tetrahydrofolate biosynthesis, GTP => THF (M00126)
* Fumarate reductase, prokaryotes (M00150)
* Histidine biosynthesis, PRPP => histidine (M00026)
* Ornithine biosynthesis, glutamate => ornithine (M00028)
* De novo purine biosynthesis, PRPP + glutamine => IMP (M00048)
* Adenine ribonucleotide biosynthesis, IMP => ADP,ATP (M00049)
* Guanine ribonucleotide biosynthesis, IMP => GDP,GTP (M00050)
* De novo pyrimidine biosynthesis, glutamine (+ PRPP) => UMP (M00051)
* Deoxyribonucleotide biosynthesis, ADP/GDP/CDP/UDP => dATP/dGTP/dCTP/dUTP (M00053)
* Methionine salvage pathway (M00034)
* beta-Oxidation, acyl-CoA synthesis (M00086)
* Polyamine biosynthesis, arginine => agmatine => putrescine => spermidine (M00133)
* GABA biosynthesis, prokaryotes, putrescine => GABA (M00136)
* KDO2-lipid A biosynthesis, Raetz pathway, LpxL-LpxM type (M00060)
* Glucuronate degradation, glucuronate => pyruvate + glyceraldehyde-3P (M00061)
* CMP-KDO biosynthesis, ribulose-5P => CMP-KDO (M00063)
* ADP-LDmanHep biosynthesis, sedoheptulose-7P => ADP-LDmanHep (M00064)
* Cytochrome bd ubiquinol oxidase (M00153)
* Cysteine biosynthesis, homocysteine + serine => cysteine (M00338)
* Histidine degradation, histidine => N-formiminoglutamate => glutamate (M00045)
* Succinate dehydrogenase, prokaryotes (M00149)
* Citrate cycle, first carbon oxidation, oxaloacetate => 2-oxoglutarate (M00010)
* Citrate cycle, second carbon oxidation, 2-oxoglutarate => oxaloacetate (M00011)
* Glyoxylate cycle (M00012)
* Glycolysis, core module involving three-carbon compounds (M00002)
* Gluconeogenesis, oxaloacetate => fructose-6P (M00003)
* Pentose phosphate pathway (Pentose phosphate cycle) (M00004)
* PRPP biosynthesis, ribose-5P => PRPP (M00005)
* Pentose phosphate pathway, oxidative phase, glucose-6P => ribulose-5P (M00006)
* Glycolysis (Embden-Meyerhof pathway), glucose => pyruvate (M00001)
* NAD biosynthesis, aspartate => quinolinate => NAD (M00115)
* Menaquinone biosynthesis, chorismate (+ polyprenyl-PP) => menaquinol (M00116)
* Ubiquinone biosynthesis, prokaryotes, chorismate (+ polyprenyl-PP) => ubiquinol (M00117)
* Glutathione biosynthesis, glutamate => glutathione (M00118)
* Pantothenate biosynthesis, valine/L-aspartate => pantothenate (M00119)
* Pentose phosphate pathway, non-oxidative phase, fructose-6P => ribose-5P (M00007)
* Entner-Doudoroff pathway, glucose-6P => glyceraldehyde-3P + pyruvate (M00008)
* Citrate cycle (TCA cycle, Krebs cycle) (M00009)
* Proline biosynthesis, glutamate => proline (M00015)
* Methionine biosynthesis, aspartate => homoserine => methionine (M00017)
* Threonine biosynthesis, aspartate => homoserine => threonine (M00018)
* Coenzyme A biosynthesis, pantothenate => CoA (M00120)
* Heme biosynthesis, plants and bacteria, glutamate => heme (M00121)
* Pyridoxal phosphate biosynthesis, erythrose-4P => pyridoxal-P (M00124)
* Assimilatory sulfate reduction, sulfate => H2S (M00176)
* Homoprotocatechuate degradation, homoprotocatechuate => 2-oxohept-3-enedioate (M00533)
* UDP-Glc biosynthesis, Glc => UDP-Glc (M00549)
* Galactonate degradation, De Ley-Doudoroff pathway, galactonate => glycerate-3P (M00552)
* Betaine biosynthesis, choline => betaine (M00555)
* Glycine cleavage system (M00621)
* Galactose degradation, Leloir pathway, galactose => alpha-D-glucose-1P (M00632)
* Und-P-alpha-L-Ara4N biosynthesis, UDP-Glc => UDP-L-Ara4FN => Und-P-alpha-L-Ara4N (M00761)
* Cytochrome o ubiquinol oxidase (M00417)
* Assimilatory nitrate reduction, nitrate => ammonia (M00531)
* UDP-Gal biosynthesis, Gal => UDP-Gal (M00554)
* Dissimilatory nitrate reduction, nitrate => ammonia (M00530)
* Nicotinate degradation, nicotinate => fumarate (M00622)
* Isoleucine biosynthesis, threonine => 2-oxobutanoate => isoleucine (M00570)
* Pimeloyl-ACP biosynthesis, BioC-BioH pathway, malonyl-ACP => pimeloyl-ACP (M00572)
* F-type ATPase, prokaryotes and chloroplasts (M00157)
* Phosphate acetyltransferase-acetate kinase pathway, acetyl-CoA => acetate (M00579)
* Leucine biosynthesis, 2-oxoisovalerate => 2-oxoisocaproate (M00432)
* Fatty acid biosynthesis, initiation (M00082)
* Fatty acid biosynthesis, elongation (M00083)
* CAM (Crassulacean acid metabolism), dark (M00168)
* Pyruvate oxidation, pyruvate => acetyl-CoA (M00307)
* beta-Oxidation (M00087)
* Phosphatidylethanolamine (PE) biosynthesis, PA => PS => PE (M00093)
* Arginine biosynthesis, ornithine => arginine (M00844)
* Siroheme biosynthesis, glutamyl-tRNA => siroheme (M00846)
* Glycogen degradation, glycogen => glucose-6P (M00855)
* Glycogen biosynthesis, glucose-1P => glycogen/starch (M00854)
* Arginine succinyltransferase pathway, arginine => glutamate (M00879)
* Lipoic acid biosynthesis, plants and bacteria, octanoyl-ACP => dihydrolipoyl-E2/H (M00881)
* Pyrimidine deoxyribonucleotide biosynthesis, UDP => dTTP (M00938)
* Proline degradation, proline => glutamate (M00970)
* UDP-GlcNAc biosynthesis, prokaryotes, Fru-6P => UDP-GlcNAc (M00909)
* Aerobactin biosynthesis, lysine => aerobactin (M00918)
* Thiamine salvage pathway, HMP/HET => TMP (M00899)
* Ubiquinone biosynthesis, O2-independent, prokaryotes, chorismate (+ polyprenyl-PP) => ubiquinol (M00989)
* UDP-MurNAc biosynthesis, Fru-6P => UDP-MurNAc (M00995)
* PreQ1 biosynthesis, GTP => 7-Aminomethyl-7-deazaguanine (M00988)
* UDP-GlcA/GalA biosynthesis, UDP-Glc => UDP-GlcA => UDP-GalA (M00999)
* UDP-ManNAcA biosynthesis, UDP-GlcNAc => UDP-ManNAcA (M01014)
* dTDP-D-Fuc4NAc biosynthesis, Glc-1P => dTDP-D-Fuc4NAc (M01025)
* GDP-Man biosynthesis, Fru-6P => GDP-Man (M01000)

[Related pathways]
* Glycolysis / Gluconeogenesis; Citrate cycle (TCA cycle); Pentose phosphate pathway; Pentose and glucuronate interconversions; Fructose and mannose metabolism; Galactose metabolism; Ascorbate and aldarate metabolism; Fatty acid biosynthesis; Fatty acid degradation; Ubiquinone and other terpenoid-quinone biosynthesis; Oxidative phosphorylation; Arginine biosynthesis; Purine metabolism; Pyrimidine metabolism; Alanine, aspartate and glutamate metabolism; Glycine, serine and threonine metabolism; Monobactam biosynthesis; Cysteine and methionine metabolism; Valine, leucine and isoleucine degradation; Valine, leucine and isoleucine biosynthesis; Lysine biosynthesis; Lysine degradation; Arginine and proline metabolism; Carbapenem biosynthesis; Histidine metabolism; Tyrosine metabolism; Phenylalanine metabolism; Chlorocyclohexane and chlorobenzene degradation; Benzoate degradation; Fluorobenzoate degradation; Tryptophan metabolism; Phenylalanine, tyrosine and tryptophan biosynthesis; Novobiocin biosynthesis; beta-Alanine metabolism; Taurine and hypotaurine metabolism; Phosphonate and phosphinate metabolism; Selenocompound metabolism; Cyanoamino acid metabolism; D-Amino acid metabolism; Glutathione metabolism; Starch and sucrose metabolism; Other glycan degradation; Amino sugar and nucleotide sugar metabolism; Streptomycin biosynthesis; Polyketide sugar unit biosynthesis; Acarbose and validamycin biosynthesis; Lipopolysaccharide biosynthesis; O-Antigen nucleotide sugar biosynthesis; O-Antigen repeat unit biosynthesis; Exopolysaccharide biosynthesis; Peptidoglycan biosynthesis; Teichoic acid biosynthesis; Glycerolipid metabolism; Inositol phosphate metabolism; Glycerophospholipid metabolism; Ether lipid metabolism; alpha-Linolenic acid metabolism; Sphingolipid metabolism; Pyruvate metabolism; Xylene degradation; Toluene degradation; Chloroalkane and chloroalkene degradation; Naphthalene degradation; Aminobenzoate degradation; Glyoxylate and dicarboxylate metabolism; Nitrotoluene degradation; Propanoate metabolism; Butanoate metabolism; C5-Branched dibasic acid metabolism; One carbon pool by folate; Methane metabolism; Thiamine metabolism; Riboflavin metabolism; Vitamin B6 metabolism; Nicotinate and nicotinamide metabolism; Pantothenate and CoA biosynthesis; Biotin metabolism; Lipoic acid metabolism; Folate biosynthesis; Porphyrin metabolism; Terpenoid backbone biosynthesis; Limonene degradation; Carotenoid biosynthesis; Pinene, camphor and geraniol degradation; Nitrogen metabolism; Sulfur metabolism; Caprolactam degradation; Degradation of flavonoids; Biosynthesis of various other secondary metabolites; Biosynthesis of various plant secondary metabolites; Biosynthesis of unsaturated fatty acids; Biosynthesis of siderophore group nonribosomal peptides
